filtered-Reactions.tbl (DriesClose/Validation-PaRMMoSaHN): Escherichia coli serotype O:85/Salmonella enterica serotype O:17 O antigen biosynthesis
Organism: an organism or community that the file does not name
4 reactions and 2 genes.

reaction | equation | compartment | EC | gene rule | PMID
UDP-N-acetyl-D-glucosamine 2-epimerase | H2O + UDP-N-acetylglucosamine => UDP + N-Acetyl-D-mannosamine | cytosol | 5.1.3.14 | EABAIN_06810 | -
UDP-N-acetyl-D-glucosamine 2-epimerase | UDP-N-acetylglucosamine <=> UDP-N-acetyl-D-mannosamine | cytosol | 5.1.3.14 | EABAIN_06810 | -
N-acetyl-D-mannosamine N-acetylmannosaminohydrolase | H2O + UDP-N-acetyl-D-mannosamine => UDP + N-Acetyl-D-mannosamine | cytosol | 5.1.3.14 | EABAIN_06810 | -
UDP-N-acetyl-D-glucosamine:undecaprenyl-phosphate N-acetyl-D-glucosamine phosphotransferase | UDP-N-acetylglucosamine + Undecaprenylphosphate <=> UMP + Undecaprenyl diphospho N-acetyl-glucosamine | cytosol | 2.7.8.33 | EABAIN_09780 | -

Genes: EABAIN_06810, EABAIN_09780